# Cardiolipin Biosynthesis CL(8:0/8:0/10:0/17:0) (SMP0345349)

Organism: Mus musculus
Category: Metabolite Pathway / Metabolic

## Description
Cardiolipin (CL) is an important component of the inner mitochondrial membrane where it constitutes about 20% of the total lipid composition. It is essential for the optimal function of numerous enzymes that are involved in mitochondrial energy metabolism (Wikipedia). Cardiolipin biosynthesis occurs mainly in the mitochondria, but there also exists an alternative synthesis route for CDP-diacylglycerol that takes place in the endoplasmic reticulum. This second route may supplement this pathway. All membrane-localized enzymes are coloured dark green in the image. First, dihydroxyacetone phosphate (or glycerone phosphate) from glycolysis is used by the cytosolic enzyme glycerol-3-phosphate dehydrogenase [NAD(+)] to synthesize sn-glycerol 3-phosphate. Second, the mitochondrial outer membrane enzyme glycerol-3-phosphate acyltransferase esterifies an acyl-group to the sn-1 position of sn-glycerol 3-phosphate to form 1-acyl-sn-glycerol 3-phosphate (lysophosphatidic acid or LPA). Third, the enzyme 1-acyl-sn-glycerol-3-phosphate acyltransferase converts LPA into phosphatidic acid (PA or 1,2-diacyl-sn-glycerol 3-phosphate) by esterifying an acyl-group to the sn-2 position of the glycerol backbone. PA is then transferred to the inner mitochondrial membrane to continue cardiolipin synthesis. Fourth, magnesium-dependent phosphatidate cytidylyltransferase catalyzes the conversion of PA into CDP-diacylglycerol. Fifth, CDP-diacylglycerol--glycerol-3-phosphate 3-phosphatidyltransferase synthesizes phosphatidylglycerophosphate (PGP). Sixth, phosphatidylglycerophosphatase and protein-tyrosine phosphatase dephosphorylates PGP to form phosphatidylglycerol (PG). Last, cardiolipin synthase catalyzes the synthesis of cardiolipin by transferring a phosphatidyl group from a second CDP-diacylglycerol to PG. It requires a divalent metal cation cofactor.

## References
PMID 3027100, PMID 3755721, PMID 3015943, PMID 1721057, PMID 16682971, PMID 16141072